Gut microbiome atlas model msp_0037: Valine, leucine and isoleucine degradation
Organism: Bacteroides salyersiae (metagenomic species pangenome msp_0037)
11 reactions.
The model file names no subsystems; reactions are grouped by the subsystem or pathway that their identifiers have in BiGG, VMH, KEGG or MetaCyc, so a group may be only a fragment of its pathway.

- L-methylmalonyl-CoA <-> Succinyl-CoA in the cytosol. (R)-2-Methyl-3-oxopropanoyl-CoA CoA-carbonylmutase (EC 5.4.99.2), no gene assigned.
- 2-Oxoglutarate + L-Leucine <-> L-Glutamate + 4MOP in the cytosol. L-Leucine:2-oxoglutarate aminotransferase (EC 2.6.1.42, 2.6.1.6, 2.6.1.67), no gene assigned.
- 2-Oxoglutarate + L-Valine <-> L-Glutamate + 3-Methyl-2-oxobutanoate in the cytosol. L-Valine:2-oxoglutarate aminotransferase (EC 2.6.1.42, 2.6.1.6), no gene assigned.
- 2-Oxoglutarate + L-Isoleucine <-> L-Glutamate + 3MOP in the cytosol. L-Isoleucine:2-oxoglutarate aminotransferase (EC 2.6.1.42), no gene assigned.
- CoA + 4MOP + 2 Oxidizedferredoxin <-> CO2 + H+ + Isovaleryl-CoA + 2 Reducedferredoxin in the cytosol. 4-methyl-2-oxopentanoate:ferredoxin oxidoreductase (decarboxylating (EC 1.2.7.7), no gene assigned.
- ATP + Propionyl-CoA + H2CO3 -> ADP + Phosphate + H+ + D-methylmalonyl-CoA in the cytosol. Propanoyl-CoA:carbon-dioxide ligase (ADP-forming) (EC 6.4.1.3), no gene assigned.
- L-methylmalonyl-CoA <-> D-methylmalonyl-CoA in the cytosol. (R)-2-Methyl-3-oxopropanoyl-CoA 2-epimerase (EC 5.1.99.1), no gene assigned.
- HMG-CoA <-> H2O + 3-Methylglutaconyl-CoA in the cytosol. (S)-3-Hydroxy-3-methylglutaryl-CoA hydro-lyase (EC 4.2.1.18), no gene assigned.
- ATP + H2CO3 + Dimethylacryloyl-CoA <-> ADP + Phosphate + H+ + 3-Methylglutaconyl-CoA in the cytosol. 3-Methylcrotonoyl-CoA:carbon-dioxide ligase (ADP-forming) (EC 6.4.1.4), no gene assigned.
- H2O + NAD + 3-Oxo-2-methylpropanoate -> NADH + 2 H+ + Methylmalonate in the cytosol. (S)-Methylmalonate semialdehyde:NAD+ oxidoreductase (EC 1.2.1.3), no gene assigned.
- FADH2 + Dimethylacryloyl-CoA -> FAD + Isovaleryl-CoA in the cytosol. 3-Methylbutanoyl-CoA:(acceptor) 2,3-oxidoreductase (EC 1.3.99.3, 1.3.99.10), no gene assigned.